Folate Metabolism in an organism or community that the file does not name
Subsystem of B_dorei (behzadk/ParaGEM), a genome-scale metabolic model of an organism or community that the file does not name. It holds 15 reactions and 12 genes.
The model file names no subsystems; reactions are grouped by the subsystem or pathway that their identifiers have in BiGG, VMH, KEGG or MetaCyc, so a group may be only a fragment of its pathway.

- 2-Amino-4-hydroxy-6-(erythro-1,2,3-trihydroxypropyl)dihydropteridine triphosphate + 3 H2O -> Dihydroneopterin + 2 H+ + 3 Phosphate in the cytosol. Alkaline phosphatase  Dihydroneopterin (EC 3.1.3.1), encoded by EEB25070_1.
- 7,8-Dihydrofolate + NADP+ <-> NADPH + Folate in the cytosol. Dihydrofolate reductase, encoded by EEB24423_1.
- 2 H+ + 5forthf c -> 5,10-Methenyltetrahydrofolate + Ammonium in the cytosol. Formimidoyltransferase cyclodeaminase reversible (EC 4.3.1.4), no gene assigned.
- H2O + 5,10-Methenyltetrahydrofolate <-> 10-Formyltetrahydrofolate + H+ in the cytosol. Methenyltetrahydrofolate cyclohydrolase (EC 3.5.4.9), encoded by EEB22958_1 or EEB24080_1 or EEB27297_1.
- 10-Formyltetrahydrofolate + H2O -> Formate + H+ + 5,6,7,8-Tetrahydrofolate in the cytosol. Formyltetrahydrofolate deformylase (EC 3.5.1.10), encoded by EEB26546_1.
- ATP + Formate + 5,6,7,8-Tetrahydrofolate -> 10-Formyltetrahydrofolate + ADP + Phosphate in the cytosol. Formate-tetrahydrofolate ligase (EC 6.3.4.3), encoded by EEB22958_1 or EEB24080_1.
- L-Glutamate + 5forthf c <-> H+ + 5,6,7,8-Tetrahydrofolate + N-Formimidoyl-L-glutamate in the cytosol. Formimidoyltransferase cyclodeaminase (EC 4.3.1.4), encoded by EEB27299_1.
- 5,10-Methylenetetrahydrofolate + NADP+ <-> 5,10-Methenyltetrahydrofolate + NADPH in the cytosol. Methylenetetrahydrofolate dehydrogenase (NADP) (EC 1.5.1.5), encoded by EEB24080_1.
- H2O + 5,10-Methenyltetrahydrofolate -> 5-Formyltetrahydrofolate + H+ in the cytosol. Tetrahydrofolate aminomethyltransferase (EC 2.1.2.10), encoded by EEB24816_1.
- 5-Formyltetrahydrofolate + ATP -> ADP + 5,10-Methenyltetrahydrofolate + Phosphate in the cytosol. 5 formethyltetrahydrofolate cyclo ligase (EC 6.3.3.2), encoded by EEB23696_1.
- 5-Formyltetrahydrofolate + L-Glutamate + H+ -> 5,6,7,8-Tetrahydrofolate + N-Formyl-L-glutamate in the cytosol. 5-Formyltetrahydrofolate (EC 2.1.2.5), encoded by EEB27299_1.
- Glycolaldehyde + H2O + NAD+ -> Glycolate + 2 H+ + NADH in the cytosol. Glycolaldehyde dehydrogenase (EC 1.2.1.21), encoded by EEB24228_1.
- ATP + 2 Amino 4 hydroxy 6 hydroxymethyl 7 8 dihydropteridine -> AMP + H+ + 2 Amino 4 hydroxy 6 hydroxymethyl 7 8 dihydropteridine diphosphate C7H8N5O8P2 in the cytosol. 2-amino-4-hydroxy-6-hydroxymethyldihydropteridine diphosphokinase, no gene assigned.
- 4-Aminobenzoate + 2 Amino 4 hydroxy 6 hydroxymethyl 7 8 dihydropteridine diphosphate C7H8N5O8P2 -> Dihydropteroate + Diphosphate in the cytosol. Dihydropteroate synthase (EC 2.5.1.15), encoded by EEB26230_1.
- 2 H+ + 5,10-Methylenetetrahydrofolate + NADPH -> 5-Methyltetrahydrofolate + NADP+ in the cytosol. 5 10 methylenetetrahydrofolatereductase  NADPH (EC 1.5.1.20), encoded by EEB24585_1.